Fatty acid biosynthesis in Bacillus cereus F837/76
Subsystem of Path2Models BMID000000140619, a genome-scale metabolic model of Bacillus cereus F837/76. It holds 44 reactions and 31 genes.
The model assigns no subsystems; reactions are grouped by the KEGG pathway of their KEGG reaction, so a group may be only a fragment of its pathway. Arrows are two-way because the pipeline did not curate directions.

1. R07765, EC 1.3.1.93
   H(+) + NADH(2-) + (2E)-Octadecenoyl-[acp] ⇌ Octadecanoyl-[acyl-carrier protein] + NAD(+)  (intracellular)
   Genes: bcf_06125

2. Hexadecanoyl-[acyl-carrier protein]:malonyl-CoA C-acyltransferase(decarboxylating, oxoacyl- and enoyl-reducing), EC 1.3.1.9, 2.3.1.86
   H(+) + NADH(2-) + trans-Hexadec-2-enoyl-[acp] ⇌ NAD(+) + palmitoyl-[acyl-carrier protein]  (intracellular)
   Genes: bcf_06125

3. R07762, EC 2.3.1.179, 2.3.1.199, 2.3.1.41
   CO(2) + 3-Oxostearoyl-[acp] + holo-[acyl-carrier protein] ⇌ carboxyacetyl-[acyl-carrier protein] + palmitoyl-[acyl-carrier protein]  (intracellular)
   Genes: bcf_05905

4. Hexadecanoyl-[acyl-carrier protein:malonyl-CoA C-acyltransferase(decarboxylating, oxoacyl- and enoyl-reducing and thioester-hydrolysing), EC 1.3.1.10, 2.3.1.85
   H(+) + trans-Hexadec-2-enoyl-[acp] + NADPH ⇌ NADP(+) + palmitoyl-[acyl-carrier protein]  (intracellular)
   Genes: bcf_06125

5. R07763, EC 1.1.1.100
   H(+) + 3-Oxostearoyl-[acp] + NADPH ⇌ 3-Hydroxyoctadecanoyl-[acp] + NADP(+)  (intracellular)
   Genes: bcf_01040 or bcf_09650 or bcf_16525 or bcf_17620 or bcf_18785 or bcf_23190

6. R07764, EC 4.2.1.134
   H2O + (2E)-Octadecenoyl-[acp] ⇌ 3-Hydroxyoctadecanoyl-[acp]  (intracellular)
   Genes: bcf_14175 or bcf_26470

7. (3R)-3-Hydroxypalmitoyl-[acyl-carrier-protein]:NADP+ oxidoreductase, EC 1.1.1.100, 2.3.1.85, 2.3.1.86
   H(+) + 3-oxopalmitoyl-[acyl-carrier protein] + NADPH ⇌ (3R)-3-Hydroxypalmitoyl-[acyl-carrier protein] + NADP(+)  (intracellular)
   Genes: bcf_01040 or bcf_09650 or bcf_16525 or bcf_17620 or bcf_18785 or bcf_23190

8. (3R)-3-Hydroxypalmitoyl-[acyl-carrier-protein] hydro-lyase, EC 2.3.1.85, 2.3.1.86, 4.2.1.59, 4.2.1.61
   H2O + trans-Hexadec-2-enoyl-[acp] ⇌ (3R)-3-Hydroxypalmitoyl-[acyl-carrier protein]  (intracellular)
   Genes: bcf_14175 or bcf_26470

9. (3R)-3-Hydroxytetradecanoyl-[acyl-carrier-protein]:NADP+ oxidoreductase, EC 1.1.1.100, 2.3.1.85, 2.3.1.86
   H(+) + 3-Oxotetradecanoyl-[acp] + NADPH ⇌ (3R)-3-Hydroxytetradecanoyl-[acyl-carrier protein] + NADP(+)  (intracellular)
   Genes: bcf_01040 or bcf_09650 or bcf_16525 or bcf_17620 or bcf_18785 or bcf_23190

10. (3R)-3-Hydroxypalmitoyl-[acyl-carrier-protein] hydro-lyase, EC 2.3.1.85, 2.3.1.86, 4.2.1.59, 4.2.1.61
   H2O + trans-Tetradec-2-enoyl-[acp] ⇌ (3R)-3-Hydroxytetradecanoyl-[acyl-carrier protein]  (intracellular)
   Genes: bcf_14175 or bcf_26470

11. (3R)-3-Hydroxydodecanoyl-[acyl-carrier-protein]:NADP+ oxidoreductase, EC 1.1.1.100, 2.3.1.85, 2.3.1.86
   H(+) + 3-Oxododecanoyl-[acp] + NADPH ⇌ (R)-3-Hydroxydodecanoyl-[acp] + NADP(+)  (intracellular)
   Genes: bcf_01040 or bcf_09650 or bcf_16525 or bcf_17620 or bcf_18785 or bcf_23190

12. (3R)-3-Hydroxybutanoyl-[acyl-carrier-protein] hydro-lyase, EC 2.3.1.85, 2.3.1.86, 4.2.1.58, 4.2.1.59, 4.2.1.60, 4.2.1.61
   H2O + trans-Dodec-2-enoyl-[acp] ⇌ (R)-3-Hydroxydodecanoyl-[acp]  (intracellular)
   Genes: bcf_14175 or bcf_26470

13. (3R)-3-Hydroxydecanoyl-[acyl-carrier-protein]:NADP+ oxidoreductase, EC 1.1.1.100, 2.3.1.85, 2.3.1.86
   H(+) + 3-Oxodecanoyl-[acp] + NADPH ⇌ (3R)-3-Hydroxydecanoyl-[acyl-carrier protein] + NADP(+)  (intracellular)
   Genes: bcf_01040 or bcf_09650 or bcf_16525 or bcf_17620 or bcf_18785 or bcf_23190

14. (3R)-3-Hydroxybutanoyl-[acyl-carrier-protein] hydro-lyase, EC 2.3.1.85, 2.3.1.86, 4.2.1.58, 4.2.1.59, 4.2.1.60, 4.2.1.61
   H2O + trans-Dec-2-enoyl-[acp] ⇌ (3R)-3-Hydroxydecanoyl-[acyl-carrier protein]  (intracellular)
   Genes: bcf_14175 or bcf_26470

15. (3R)-3-Hydroxyoctanoyl-[acyl-carrier-protein]:NADP+ oxidoreductase, EC 1.1.1.100, 2.3.1.85, 2.3.1.86
   H(+) + 3-Oxooctanoyl-[acp] + NADPH ⇌ (3R)-3-Hydroxyoctanoyl-[acyl-carrier protein] + NADP(+)  (intracellular)
   Genes: bcf_01040 or bcf_09650 or bcf_16525 or bcf_17620 or bcf_18785 or bcf_23190

16. (3R)-3-Hydroxybutanoyl-[acyl-carrier-protein] hydro-lyase, EC 2.3.1.85, 2.3.1.86, 4.2.1.58, 4.2.1.59, 4.2.1.61
   H2O + trans-Oct-2-enoyl-[acp] ⇌ (3R)-3-Hydroxyoctanoyl-[acyl-carrier protein]  (intracellular)
   Genes: bcf_14175 or bcf_26470

17. (3R)-3-Hydroxyhexanoyl-[acyl-carrier-protein]:NADP+ oxidoreductase, EC 1.1.1.100, 2.3.1.85, 2.3.1.86
   H(+) + 3-Oxohexanoyl-[acp] + NADPH ⇌ (R)-3-Hydroxyhexanoyl-[acp] + NADP(+)  (intracellular)
   Genes: bcf_01040 or bcf_09650 or bcf_16525 or bcf_17620 or bcf_18785 or bcf_23190

18. (3R)-3-Hydroxybutanoyl-[acyl-carrier-protein] hydro-lyase, EC 2.3.1.85, 2.3.1.86, 4.2.1.58, 4.2.1.59
   H2O + trans-Hex-2-enoyl-[acp] ⇌ (R)-3-Hydroxyhexanoyl-[acp]  (intracellular)
   Genes: bcf_14175 or bcf_26470

19. (3R)-3-Hydroxybutanoyl-[acyl-carrier protein]:NADP+ oxidoreductase, EC 1.1.1.100, 2.3.1.85, 2.3.1.86
   H(+) + acetoacetyl-[acyl-carrier protein] + NADPH ⇌ NADP(+) + (3R)-3-Hydroxybutanoyl-[acyl-carrier protein]  (intracellular)
   Genes: bcf_01040 or bcf_09650 or bcf_16525 or bcf_17620 or bcf_18785 or bcf_23190

20. (3R)-3-Hydroxybutanoyl-[acyl-carrier-protein] hydro-lyase, EC 4.2.1.58, 4.2.1.59
   H2O + But-2-enoyl-[acyl-carrier protein] ⇌ (3R)-3-Hydroxybutanoyl-[acyl-carrier protein]  (intracellular)
   Genes: bcf_14175 or bcf_26470

21. Tetradecanoyl-[acyl-carrier protein]:malonyl-CoA C-acyltransferase(decarboxylating, oxoacyl- and enoyl-reducing and thioester-hydrolysing), EC 1.3.1.10, 2.3.1.85
   H(+) + trans-Tetradec-2-enoyl-[acp] + NADPH ⇌ NADP(+) + myristoyl-[acyl-carrier protein]  (intracellular)
   Genes: bcf_06125

22. Tetradecanoyl-[acyl-carrier protein]:malonyl-[acyl-carrier-protein] C-acyltransferase (decarboxylating), EC 2.3.1.179, 2.3.1.180, 2.3.1.41, 2.3.1.85, 2.3.1.86
   CO(2) + 3-oxopalmitoyl-[acyl-carrier protein] + holo-[acyl-carrier protein] ⇌ carboxyacetyl-[acyl-carrier protein] + myristoyl-[acyl-carrier protein]  (intracellular)
   Genes: bcf_05905

23. Acyl-[acyl-carrier-protein]:malonyl-[acyl-carrier-protein] C-acyltransferase (decarboxylating), EC 2.3.1.179, 2.3.1.180, 2.3.1.41, 2.3.1.85, 2.3.1.86
   acetyl-[acyl-carrier protein] + carboxyacetyl-[acyl-carrier protein] ⇌ acetoacetyl-[acyl-carrier protein] + CO(2) + holo-[acyl-carrier protein]  (intracellular)
   Genes: bcf_05900 or bcf_08950 or bcf_09510 or bcf_15790 or bcf_05905

24. acetyl-CoA:[acyl-carrier-protein] S-acetyltransferase, EC 2.3.1.179, 2.3.1.180, 2.3.1.38, 2.3.1.41, 2.3.1.85, 2.3.1.86
   CoA + acetyl-[acyl-carrier protein] ⇌ acetyl-CoA(4-) + holo-[acyl-carrier protein]  (intracellular)
   Genes: bcf_05900 or bcf_08950 or bcf_09510 or bcf_15790

25. dodecanoyl-[acyl-carrier-protein]:malonyl-[acyl-carrier-protein] C-acyltransferase (decarboxylating), EC 2.3.1.179, 2.3.1.180, 2.3.1.41, 2.3.1.85, 2.3.1.86
   CO(2) + 3-Oxotetradecanoyl-[acp] + holo-[acyl-carrier protein] ⇌ carboxyacetyl-[acyl-carrier protein] + a dodecanoyl-[acp]  (intracellular)
   Genes: bcf_05905

26. Dodecanoyl-[acyl-carrier protein]:malonyl-CoA C-acyltransferase(decarboxylating, oxoacyl- and enoyl-reducing), EC 1.3.1.9, 2.3.1.86
   H(+) + NADH(2-) + trans-Dodec-2-enoyl-[acp] ⇌ a dodecanoyl-[acp] + NAD(+)  (intracellular)
   Genes: bcf_06125

27. Dodecanoyl-[acyl-carrier protein]: malonyl-CoA C-acyltransferase(decarboxylating, oxoacyl- and enoyl-reducing and thioester-hydrolysing), EC 1.3.1.10, 2.3.1.85
   H(+) + trans-Dodec-2-enoyl-[acp] + NADPH ⇌ NADP(+) + a dodecanoyl-[acp]  (intracellular)
   Genes: bcf_06125

28. Dodecanoyl-[acyl-carrier-protein] hydrolase, EC 3.1.2.14, 3.1.2.21
   H2O + a dodecanoyl-[acp] ⇌ H(+) + laurate + holo-[acyl-carrier protein]  (intracellular)

29. Decanoyl-[acyl-carrier protein]:malonyl-[acyl-carrier-protein] C-acyltransferase (decarboxylating), EC 2.3.1.179, 2.3.1.180, 2.3.1.41, 2.3.1.85, 2.3.1.86
   CO(2) + 3-Oxododecanoyl-[acp] + holo-[acyl-carrier protein] ⇌ decanoyl-[acyl-carrier protein] + carboxyacetyl-[acyl-carrier protein]  (intracellular)
   Genes: bcf_05905

30. Decanoyl-[acyl-carrier protein]:malonyl-CoA C-acyltransferase(decarboxylating, oxoacyl- and enoyl-reducing), EC 1.3.1.9, 2.3.1.86
   H(+) + NADH(2-) + trans-Dec-2-enoyl-[acp] ⇌ decanoyl-[acyl-carrier protein] + NAD(+)  (intracellular)
   Genes: bcf_06125

31. Decanoyl-[acyl-carrier protein]:malonyl-CoA C-acyltransferase(decarboxylating, oxoacyl- and enoyl-reducing and thioester-hydrolysing), EC 1.3.1.10, 2.3.1.85
   H(+) + trans-Dec-2-enoyl-[acp] + NADPH ⇌ decanoyl-[acyl-carrier protein] + NADP(+)  (intracellular)
   Genes: bcf_06125

32. Octanoyl-[acyl-carrier protein]:malonyl-CoA C-acyltransferase(decarboxylating, oxoacyl- and enoyl-reducing and thioester-hydrolysing), EC 1.3.1.10, 2.3.1.85
   H(+) + trans-Oct-2-enoyl-[acp] + NADPH ⇌ NADP(+) + octanoyl-[acyl-carrier protein]  (intracellular)
   Genes: bcf_06125

33. Hexanoyl-[acyl-carrier protein]:oxoacyl- and enoyl-reducing and thioester-hydrolysing), EC 1.3.1.10, 2.3.1.85
   H(+) + trans-Hex-2-enoyl-[acp] + NADPH ⇌ Hexanoyl-[acp] + NADP(+)  (intracellular)
   Genes: bcf_06125

34. hexanoyl-[acyl-carrier protein]:malonyl-[acyl-carrier-protein] C-acyltransferase (decarboxylating), EC 2.3.1.179, 2.3.1.180, 2.3.1.41, 2.3.1.85, 2.3.1.86
   CO(2) + 3-Oxooctanoyl-[acp] + holo-[acyl-carrier protein] ⇌ carboxyacetyl-[acyl-carrier protein] + Hexanoyl-[acp]  (intracellular)
   Genes: bcf_05905

35. Hexanoyl-[acyl-carrier protein]:malonyl-CoA C-acyltransferase(decarboxylating, oxoacyl- and enoyl-reducing), EC 1.3.1.9, 2.3.1.86
   H(+) + NADH(2-) + trans-Hex-2-enoyl-[acp] ⇌ Hexanoyl-[acp] + NAD(+)  (intracellular)
   Genes: bcf_06125

36. Tetradecanoyl-[acyl-carrier protein]:malonyl-CoA C-acyltransferase(decarboxylating, oxoacyl- and enoyl-reducing), EC 1.3.1.9, 2.3.1.86
   H(+) + NADH(2-) + trans-Tetradec-2-enoyl-[acp] ⇌ myristoyl-[acyl-carrier protein] + NAD(+)  (intracellular)
   Genes: bcf_06125

37. Octanoyl-[acyl-carrier protein]:malonyl-CoA C-acyltransferase(decarboxylating, oxoacyl- and enoyl-reducing), EC 1.3.1.9, 2.3.1.86
   H(+) + NADH(2-) + trans-Oct-2-enoyl-[acp] ⇌ NAD(+) + octanoyl-[acyl-carrier protein]  (intracellular)
   Genes: bcf_06125

38. Butyryl-[acyl-carrier protein]:malonyl-CoA C-acyltransferase(decarboxylating, oxoacyl- and enoyl-reducing), EC 1.3.1.9, 2.3.1.86
   H(+) + NADH(2-) + But-2-enoyl-[acyl-carrier protein] ⇌ Butyryl-[acp] + NAD(+)  (intracellular)
   Genes: bcf_06125

39. butyryl-[acyl-carrier protein]:malonyl-[acyl-carrier-protein] C-acyltransferase (decarboxylating), EC 2.3.1.179, 2.3.1.180, 2.3.1.41, 2.3.1.85, 2.3.1.86
   CO(2) + 3-Oxohexanoyl-[acp] + holo-[acyl-carrier protein] ⇌ carboxyacetyl-[acyl-carrier protein] + Butyryl-[acp]  (intracellular)
   Genes: bcf_05905

40. Butyryl-[acyl-carrier protein]:malonyl-CoA C-acyltransferase(decarboxylating, oxoacyl- and enoyl-reducing and thioester-hydrolysing), EC 1.3.1.10
   H(+) + But-2-enoyl-[acyl-carrier protein] + NADPH ⇌ Butyryl-[acp] + NADP(+)  (intracellular)
   Genes: bcf_06125

41. Octanoyl-[acyl-carrier protein]:malonyl-[acyl-carrier-protein] C-acyltransferase (decarboxylating), EC 2.3.1.179, 2.3.1.180, 2.3.1.41, 2.3.1.85, 2.3.1.86
   CO(2) + 3-Oxodecanoyl-[acp] + holo-[acyl-carrier protein] ⇌ carboxyacetyl-[acyl-carrier protein] + octanoyl-[acyl-carrier protein]  (intracellular)
   Genes: bcf_05905

42. Malonyl-CoA:[acyl-carrier-protein] S-malonyltransferase, EC 2.3.1.0, 2.3.1.39, 2.3.1.85, 2.3.1.86
   CoA + carboxyacetyl-[acyl-carrier protein] ⇌ malonyl-CoA(5-) + holo-[acyl-carrier protein]  (intracellular)
   Genes: bcf_19130

43. Acetyl-CoA:carbon-dioxide ligase (ADP-forming), EC 6.4.1.2
   H(+) + malonyl-CoA(5-) + ADP + phosphate ⇌ acetyl-CoA(4-) + ATP + bicarbonate  (intracellular)
   Genes: bcf_12755 or bcf_12760 or bcf_20795 or bcf_20800 or bcf_23040 or bcf_23045

44. Palmitate:CoA ligase (AMP-forming), EC 6.2.1.12, 6.2.1.3
   diphosphate(3-) + AMP + palmitoyl-CoA ⇌ palmitate + CoA + ATP  (intracellular)
   Genes: bcf_05510 or bcf_22650 or MetaCyc_GHGC_902_MONOMER or MetaCyc_GHGC_1102_MONOMER or MetaCyc_GHGC_1900_MONOMER or MetaCyc_GHGC_1952_MONOMER or MetaCyc_GHGC_2898_MONOMER or MetaCyc_GHGC_3374_MONOMER or MetaCyc_GHGC_3600_MONOMER or MetaCyc_GHGC_4530_MONOMER

Genes: bcf_06125, bcf_14175, bcf_26470, bcf_05905, bcf_01040, bcf_09650, bcf_16525, bcf_17620, bcf_18785, bcf_23190, bcf_05900, bcf_08950, bcf_09510, bcf_15790, bcf_19130, bcf_05510, bcf_22650, MetaCyc_GHGC_902_MONOMER, MetaCyc_GHGC_1102_MONOMER, MetaCyc_GHGC_1900_MONOMER, MetaCyc_GHGC_1952_MONOMER, MetaCyc_GHGC_2898_MONOMER, MetaCyc_GHGC_3374_MONOMER, MetaCyc_GHGC_3600_MONOMER, MetaCyc_GHGC_4530_MONOMER, bcf_12755, bcf_12760, bcf_20795, bcf_20800, bcf_23040, bcf_23045